Model Exported from COBRA Toolbox (pwendering/COMMIT): Reactions with no subsystem (part 5 of 9)
Organism: an organism or community that the file does not name
1793 reactions and 1234 genes.

reaction | equation | compartment | EC | gene rule | PMID
MNXR103187_c | L-Proline + FAD <-> 1-Pyrroline-5-carboxylate + FADH2 | cytosol | - | Soil796|Soil796.peg.3789 and Soil796|Soil796.peg.3791 | -
MNXR102302_c | 2 H+ + 1-Pyrroline-5-carboxylate + NADPH -> L-Proline + NADP+ | cytosol | - | Soil796|Soil796.peg.159 or Soil796|Soil796.peg.3140 | -
MNXR140949_c | L-Proline + Ubiquinone -> H+ + Ubiquinol + (S)-1-pyrroline-5-carboxylate | cytosol | - | Soil796|Soil796.peg.1647 or Soil796|Soil796.peg.1777 or Soil796|Soil796.peg.2301 or Soil796|Soil796.peg.2025 or Soil796|Soil796.peg.1591 or Soil796|Soil796.peg.1593 or Soil796|Soil796.peg.1982 or Soil796|Soil796.peg.2100 or Soil796|Soil796.peg.1908 or Soil796|Soil796.peg.1985 | -
MNXR138985_c | 2 H2O + NAD+ + (S)-1-pyrroline-5-carboxylate -> H+ + NADH + L-Glutamate | cytosol | - | Soil796|Soil796.peg.2159 or Soil796|Soil796.peg.2511 | -
MNXR100024_c | Ammonium + ATP + L-Glutamate -> H+ + L-Glutamine + ADP + Phosphate | cytosol | - | Soil796|Soil796.peg.693 | -
MNXR95843_c | Chorismate + L-Glutamine -> H+ + Anthranilate + Pyruvate + L-Glutamate | cytosol | - | Soil796|Soil796.peg.1735 | -
MNXR111941_c | Putrescine + Pyruvate <-> L-Alanine + 4-Aminobutanal | cytosol | - | Soil796|Soil796.peg.1626 | -
MNXR113546_c | Pyruvate + L-Tryptophan <-> Indolepyruvate + L-Alanine | cytosol | - | Soil796|Soil796.peg.3199 or Soil796|Soil796.peg.3209 | -
MNXR104947_c | 2-Oxoglutarate + L-Tryptophan <-> Indolepyruvate + L-Glutamate | cytosol | - | Soil796|Soil796.peg.1461 or Soil796|Soil796.peg.3971 | -
MNXR100277_c | ATP + L-Glutamate -> L-Glutamate 5-phosphate + ADP | cytosol | - | Soil796|Soil796.peg.3584 | -
MNXR99896_c | H+ + L-Glutamate 5-phosphate + NADPH -> L-Glutamate 5-semialdehyde + NADP+ + Phosphate | cytosol | - | Soil796|Soil796.peg.135 | -
MNXR103352_c | H2O + L-Glutamate 5-semialdehyde + NAD+ -> 2 H+ + NADH + L-Glutamate | cytosol | - | Soil796|Soil796.peg.1929 | -
MNXR100085_c | H2O + NAD+ + L-Glutamate -> H+ + NADH + Ammonium + 2-Oxoglutarate | cytosol | - | Soil796|Soil796.peg.5012 | -
MNXR100086_c | H2O + NADP+ + L-Glutamate <-> H+ + Ammonium + 2-Oxoglutarate + NADPH | cytosol | - | Soil796|Soil796.peg.1919 | -
MNXR100289_c | H+ + NADH + 2-Oxoglutarate + L-Glutamine -> NAD+ + 2 L-Glutamate | cytosol | - | Soil796|Soil796.peg.4725 | -
MNXR100288_c | D-Glutamate <-> L-Glutamate | cytosol | - | Soil796|Soil796.peg.500 | -
MNXR100295_c | ATP + L-Glutamate + TRNA (Glu) -> Diphosphate + AMP + L-Glutamyl-tRNA(Glu) | cytosol | - | Soil796|Soil796.peg.2511 or Soil796|Soil796.peg.2710 | -
MNXR100294_c | H+ + NADPH + L-Glutamyl-tRNA(Glu) -> L-Glutamate 1-semialdehyde + NADP+ + TRNA (Glu) | cytosol | - | Soil796|Soil796.peg.3066 or (Soil796|Soil796.peg.1093 and Soil796|Soil796.peg.1094 and Soil796|Soil796.peg.1095 and Soil796|Soil796.peg.1097) | -
MNXR99850_c | L-Glutamate 1-semialdehyde -> 5-Amino-4-oxopentanoate | cytosol | - | Soil796|Soil796.peg.3574 | -
MNXR103095_c | 2 5-Amino-4-oxopentanoate -> H+ + 2 H2O + Porphobilinogen | cytosol | - | Soil796|Soil796.peg.246 or Soil796|Soil796.peg.4639 | -
MNXR100658_c | H2O + 4 Porphobilinogen -> 4 Ammonium + Hydroxymethylbilane | cytosol | - | Soil796|Soil796.peg.1570 | -
MNXR105139_c | Hydroxymethylbilane -> H2O + Uroporphyrinogen III | cytosol | - | Soil796|Soil796.peg.4189 | -
MNXR105140_c | 4 H+ + Uroporphyrinogen III -> 4 CO2 + Coproporphyrinogen III | cytosol | - | Soil796|Soil796.peg.606 | -
MNXR96880_c | 2 H+ + O2 + Coproporphyrinogen III -> 2 CO2 + 2 H2O + Protoporphyrinogen IX | cytosol | - | Soil796|Soil796.peg.4361 or (Soil796|Soil796.peg.4361 and Soil796|Soil796.peg.4362) | -
MNXR103128_c | Protoporphyrinogen IX + 1.5 O2 -> 3 H2O + Protoporphyrin | cytosol | - | Soil796|Soil796.peg.3349 | -
MNXR99471_c | Fe2+ + Protoporphyrin -> 2 H+ + Protoheme | cytosol | - | Soil796|Soil796.peg.2883 | -
MNXR115959_c | H2O + Protoheme + Farnesyl diphosphate -> Diphosphate + 2 hemeO | cytosol | - | Soil796|Soil796.peg.448 or Soil796|Soil796.peg.3776 | -
MNXR139535_c | H2O + Farnesyl diphosphate + Heme <-> H+ + Diphosphate + hemeO | cytosol | - | Soil796|Soil796.peg.360 or Soil796|Soil796.peg.1151 | -
MNXR138966_c | Fe2+ + Protoporphyrin <-> 2 H+ + Heme | cytosol | - | Soil796|Soil796.peg.2112 or Soil796|Soil796.peg.2182 or Soil796|Soil796.peg.2030 or Soil796|Soil796.peg.4872 or Soil796|Soil796.peg.4069 or Soil796|Soil796.peg.1623 or Soil796|Soil796.peg.4084 or Soil796|Soil796.peg.2066 or Soil796|Soil796.peg.167 or Soil796|Soil796.peg.1940 or Soil796|Soil796.peg.4722 or Soil796|Soil796.peg.2026 or Soil796|Soil796.peg.2119 or Soil796|Soil796.peg.5122 or Soil796|Soil796.peg.2105 or Soil796|Soil796.peg.4143 or Soil796|Soil796.peg.161 or Soil796|Soil796.peg.4017 or Soil796|Soil796.peg.5050 or Soil796|Soil796.peg.1141 or Soil796|Soil796.peg.4838 or Soil796|Soil796.peg.4048 or Soil796|Soil796.peg.4015 or Soil796|Soil796.peg.3022 or Soil796|Soil796.peg.3362 or Soil796|Soil796.peg.2215 or Soil796|Soil796.peg.3285 or Soil796|Soil796.peg.443 or Soil796|Soil796.peg.2165 or Soil796|Soil796.peg.4073 or Soil796|Soil796.peg.4104 or Soil796|Soil796.peg.4140 or Soil796|Soil796.peg.2022 or Soil796|Soil796.peg.1201 or Soil796|Soil796.peg.4103 or Soil796|Soil796.peg.4122 or Soil796|Soil796.peg.2169 or Soil796|Soil796.peg.4117 or Soil796|Soil796.peg.4108 | -
MNXR103132_c | Protoporphyrinogen IX + 3 O2 -> 3 Hydrogen peroxide + Protoporphyrin | cytosol | - | Soil796|Soil796.peg.3644 or Soil796|Soil796.peg.2095 or Soil796|Soil796.peg.2113 or Soil796|Soil796.peg.2391 or Soil796|Soil796.peg.4364 or Soil796|Soil796.peg.723 or Soil796|Soil796.peg.2159 or Soil796|Soil796.peg.2710 or Soil796|Soil796.peg.2511 or Soil796|Soil796.peg.2072 or Soil796|Soil796.peg.2600 | -
MNXR115926_c | ATP + 2 L-Glutamate + TRNA (Glu) -> Diphosphate + AMP + an L-glutamyl-[tRNAGlu] | cytosol | - | Soil796|Soil796.peg.4302 | -
MNXR115933_c | H+ + NADPH + an L-glutamyl-[tRNAGlu] -> L-Glutamate 1-semialdehyde + NADP+ + TRNA (Glu) | cytosol | - | Soil796|Soil796.peg.3144 | -
MNXR95852_c | 3-(Imidazol-4-yl)-2-oxopropyl phosphate + L-Glutamate -> L-Histidinol phosphate + 2-Oxoglutarate | cytosol | - | Soil796|Soil796.peg.2358 | -
MNXR100642_c | L-Histidinol phosphate + H2O -> L-Histidinol + Phosphate | cytosol | - | - | -
MNXR100587_c | L-Histidinol + H2O + 2 NAD+ -> 3 H+ + 2 NADH + L-Histidine | cytosol | - | Soil796|Soil796.peg.2297 | -
MNXR100639_c | L-Histidine -> Ammonium + Urocanate | cytosol | - | Soil796|Soil796.peg.1415 | -
MNXR105150_c | H2O + Urocanate -> 4-Imidazolone-5-propanoate | cytosol | - | Soil796|Soil796.peg.2057 and Soil796|Soil796.peg.583 and Soil796|Soil796.peg.589 | -
MNXR100896_c | H2O + 4-Imidazolone-5-propanoate -> H+ + N-Formimidoyl-L-glutamate | cytosol | - | Soil796|Soil796.peg.3789 | -
MNXR99593_c | H+ + H2O + N-Formimidoyl-L-glutamate -> Formamide + L-Glutamate | cytosol | - | Soil796|Soil796.peg.2882 or Soil796|Soil796.peg.4273 | -
MNXR99615_c | Formamide + H2O -> Ammonium + Formate | cytosol | - | Soil796|Soil796.peg.2747 and Soil796|Soil796.peg.2748 and Soil796|Soil796.peg.2749 | -
MNXR106606_c | H2O + 2 Formaldehyde <-> H+ + Methanol + Formate | cytosol | - | Soil796|Soil796.peg.4329 | -
MNXR95708_c | Methanol + NAD+ <-> H+ + NADH + Formaldehyde | cytosol | - | Soil796|Soil796.peg.1885 or Soil796|Soil796.peg.1892 | -
MNXR95732_c | H2O + Formaldehyde + NAD+ -> 2 H+ + NADH + Formate | cytosol | - | Soil796|Soil796.peg.2511 | -
MNXR106403_c | Formate + NADP+ <-> CO2 + NADPH | cytosol | - | Soil796|Soil796.peg.3644 or Soil796|Soil796.peg.2095 or Soil796|Soil796.peg.4364 or Soil796|Soil796.peg.723 or Soil796|Soil796.peg.2159 or Soil796|Soil796.peg.2710 or Soil796|Soil796.peg.2511 or Soil796|Soil796.peg.2072 or Soil796|Soil796.peg.2600 or Soil796|Soil796.peg.1733 | -
MNXR112589_c | H+ + NADH + trichloroethene + 2 H2O + O2 <-> 2 Formate + 6 Chloride + NAD+ | cytosol | - | Soil796|Soil796.peg.1461 | -
MNXR99239_c | Formaldehyde + Reduced glutathione <-> Hydroxymethylglutathione | cytosol | - | (Soil796|Soil796.peg.2657 and Soil796|Soil796.peg.4561) or (Soil796|Soil796.peg.2032 and Soil796|Soil796.peg.2545 and Soil796|Soil796.peg.3663 and Soil796|Soil796.peg.4831) | -
MNXR99237_c | Hydroxymethylglutathione + NAD+ <-> H+ + NADH + S-Formylglutathione | cytosol | - | Soil796|Soil796.peg.2032 and Soil796|Soil796.peg.2545 and Soil796|Soil796.peg.3663 and Soil796|Soil796.peg.4831 | -
MNXR104357_c | H2O + S-Formylglutathione -> H+ + Formate + Reduced glutathione | cytosol | - | Soil796|Soil796.peg.197 | -
MNXR100446_c | Hydrogen peroxide + 2 Reduced glutathione -> Oxidized glutathione + 2 H2O | cytosol | - | Soil796|Soil796.peg.3643 or Soil796|Soil796.peg.3980 | -
MNXR101793_c | Oxidized glutathione + 2 Mycothiol (reduced) <-> 2 Reduced glutathione + Mycothiol (oxidized - dimer) | cytosol | - | Soil796|Soil796.peg.4168 or Soil796|Soil796.peg.703 | -
MNXR101792_c | NADP+ + 2 Mycothiol (reduced) <-> H+ + NADPH + Mycothiol (oxidized - dimer) | cytosol | - | Soil796|Soil796.peg.271 | -
MNXR101009_c | Reduced glutathione + NAD+ + D-Lactaldehyde <-> H+ + NADH + (R)-S-Lactoylglutathione | cytosol | - | Soil796|Soil796.peg.2578 or Soil796|Soil796.peg.2754 | -
MNXR100353_c | (R)-S-Lactoylglutathione + H2O -> H+ + D-Lactate + Reduced glutathione | cytosol | - | Soil796|Soil796.peg.2946 | -
MNXR100097_c | 2 Reduced glutathione + NAD+ <-> H+ + NADH + Oxidized glutathione | cytosol | - | Soil796|Soil796.peg.2436 or Soil796|Soil796.peg.2040 | -
MNXR100098_c | H+ + Oxidized glutathione + NADPH -> NADP+ + 2 Reduced glutathione | cytosol | - | Soil796|Soil796.peg.2193 or Soil796|Soil796.peg.4061 | -
MNXR103159_c | Methanol + Hydrogen peroxide -> 2 H2O + Formaldehyde | cytosol | - | (Soil796|Soil796.peg.1846 and Soil796|Soil796.peg.510) or (Soil796|Soil796.peg.2347 and Soil796|Soil796.peg.509) or (Soil796|Soil796.peg.4361 and Soil796|Soil796.peg.4362) or (Soil796|Soil796.peg.2347 and Soil796|Soil796.peg.2348 and Soil796|Soil796.peg.2349) or (Soil796|Soil796.peg.4360 and Soil796|Soil796.peg.4361 and Soil796|Soil796.peg.4362) | -
MNXR106837_c | H+ + NADH + O2 + methane <-> Methanol + H2O + NAD+ | cytosol | - | Soil796|Soil796.peg.973 or Soil796|Soil796.peg.972 | -
MNXR102221_c | N2-Acetyl-L-ornithine + L-Glutamate <-> N-Acetyl-L-glutamate + Ornithine | cytosol | - | Soil796|Soil796.peg.2098 or Soil796|Soil796.peg.2212 | -
MNXR102218_c | Ornithine -> L-Proline + Ammonium | cytosol | - | Soil796|Soil796.peg.580 | -
MNXR110502_c | L-Proline + Peptidyl-carrier protein + ATP <-> Diphosphate + AMP + L-Prolyl-[pcp] | cytosol | - | Soil796|Soil796.peg.5050 or Soil796|Soil796.peg.4015 | -
R12057_c | Peptidyl-carrier protein + (L-Prolyl)adenylate <-> AMP + L-Prolyl-[pcp] | cytosol | - | Soil796|Soil796.peg.1651 | -
MNXR139796_c | L-Proline + FAD <-> FADH2 + (S)-1-pyrroline-5-carboxylate | cytosol | - | Soil796|Soil796.peg.3900 or Soil796|Soil796.peg.4045 or Soil796|Soil796.peg.4006 or Soil796|Soil796.peg.2396 | -
MNXR138986_c | 2 H2O + NADP+ + (S)-1-pyrroline-5-carboxylate <-> H+ + NADPH + 2 L-Glutamate | cytosol | - | Soil796|Soil796.peg.3156 or Soil796|Soil796.peg.1737 or Soil796|Soil796.peg.2591 | -
MNXR138701_c | 2-Oxoglutarate + L-Phenylalanine <-> L-Glutamate + Phenylpyruvate | cytosol | - | Soil796|Soil796.peg.3319 | -
MNXR105000_c | 2-Oxoglutarate + L-Tyrosine <-> 3-(4-Hydroxyphenyl)pyruvate + L-Glutamate | cytosol | - | Soil796|Soil796.peg.324 | -
MNXR94843_c | 3-(4-Hydroxyphenyl)pyruvate + O2 -> CO2 + Homogentisate | cytosol | - | - | -
MNXR100628_c | Homogentisate + O2 -> H+ + 4 Maleylacetoacetate | cytosol | - | Soil796|Soil796.peg.3479 | -
MNXR101325_c | 4 Maleylacetoacetate -> 4 Fumarylacetoacetate | cytosol | - | Soil796|Soil796.peg.580 | -
MNXR99706_c | H2O + 4 Fumarylacetoacetate -> H+ + Acetoacetate + Fumarate | cytosol | - | Soil796|Soil796.peg.1650 or Soil796|Soil796.peg.2048 | -
MNXR96093_c | L-Aspartate + Fumarate -> H+ + Succinate + Iminoaspartate | cytosol | - | Soil796|Soil796.peg.3775 | -
MNXR106516_c | Succinate + NAD+ <-> H+ + NADH + Fumarate | cytosol | - | Soil796|Soil796.peg.2616 | -
MNXR99639_c | 2-Demethylmenaquinol 8 + Fumarate -> 2-Demethylmenaquinone 8 + Succinate | cytosol | - | Soil796|Soil796.peg.4366 | -
MNXR95823_c | S-Adenosyl-L-methionine + 2-Demethylmenaquinone 8 -> H+ + S-Adenosyl-L-homocysteine + Menaquinone 8 | cytosol | - | Soil796|Soil796.peg.33 or Soil796|Soil796.peg.4265 | -
MNXR138021_c | S-Adenosyl-L-homocysteine + H2O -> Adenosine + L-Homocysteine | cytosol | - | Soil796|Soil796.peg.1163 | -
MNXR138591_c | 5-Methyltetrahydrofolate + L-Homocysteine -> H+ + L-Methionine + 5,6,7,8-Tetrahydrofolate | cytosol | - | Soil796|Soil796.peg.3639 or (Soil796|Soil796.peg.2815 and Soil796|Soil796.peg.2816) | -
MNXR101407_c | H2O + ATP + L-Methionine -> Diphosphate + S-Adenosyl-L-methionine + Phosphate | cytosol | - | Soil796|Soil796.peg.286 or Soil796|Soil796.peg.4370 | -
MNXR95819_c | S-Adenosyl-L-methionine + 2-Demethylmenaquinol 8 -> H+ + S-Adenosyl-L-homocysteine + Menaquinol 8 | cytosol | - | Soil796|Soil796.peg.1569 | -
MNXR113966_c | 4 S-Adenosyl-L-methionine + tRNA containing 6-isopentenyladenosine + Sulfur donor <-> S-Adenosyl-L-homocysteine + 5'-Deoxyadenosine + L-Methionine + 2-Methylthio-N6-dimethylallyladenine in tRNA | cytosol | - | Soil796|Soil796.peg.3064 | -
MNXR113968_c | 2 S-Adenosyl-L-methionine + 2-Thio-N6-dimethylallyladenine in tRNA <-> S-Adenosyl-L-homocysteine + 2-Methylthio-N6-dimethylallyladenine in tRNA | cytosol | - | Soil796|Soil796.peg.4098 or Soil796|Soil796.peg.1452 | -
MNXR113967_c | 2 S-Adenosyl-L-methionine + tRNA containing 6-isopentenyladenosine + Sulfur donor <-> 5'-Deoxyadenosine + L-Methionine + 2-Thio-N6-dimethylallyladenine in tRNA | cytosol | - | Soil796|Soil796.peg.3064 or Soil796|Soil796.peg.3 | -
MNXR101474_c | H2O + L-Methionine -> Ammonium + 2-Oxobutanoate + Methanethiol | cytosol | - | Soil796|Soil796.peg.3639 or (Soil796|Soil796.peg.2815 and Soil796|Soil796.peg.2816) | -
MNXR101743_c | 3 H2O + 3 NADP+ + Methanethiol <-> 4 H+ + Methanesulfonate + 3 NADPH | cytosol | - | Soil796|Soil796.peg.2762 | -
MNXR99497_c | Methanesulfonate + Flavin mononucleotide reduced + O2 -> H+ + Sulfite + FMN + H2O + Formaldehyde | cytosol | - | Soil796|Soil796.peg.2883 | -
MNXR104649_c | 3 Sulfite + H2O + O2 -> GALACTOSYLCERAMIDE-SULFATE + Hydrogen peroxide | cytosol | - | Soil796|Soil796.peg.1626 | -
MNXR113515_c | Thiosulfate + Menaquinol <-> 3 Sulfite + Menaquinone + hydrogen sulfide | cytosol | - | Soil796|Soil796.peg.2885 | -
MNXR110957_c | O-Phospho-L-serine + hydrogen sulfide -> L-Cysteine + Phosphate | cytosol | - | Soil796|Soil796.peg.1008 | -
MNXR115795_c | ATP + L-Cysteine + a tRNACys -> Diphosphate + AMP + an L-cysteinyl-[tRNACys] | cytosol | - | Soil796|Soil796.peg.1788 | -
MNXR120256_c | H2O + an L-cysteinyl-[tRNACys] <-> H+ + L-Cysteine + a tRNACys | cytosol | - | Soil796|Soil796.peg.2159 or Soil796|Soil796.peg.2511 | -
MNXR123163_c | Cysteine-Desulfurase-L-cysteine + L-Cysteine -> L-Cysteine-Desulfurase-persulfide + L-Alanine | cytosol | - | Soil796|Soil796.peg.664 or Soil796|Soil796.peg.1799 | -
MNXR117646_c | L-Cysteine-Desulfurase-persulfide + Unsulfurated-Sulfur-Acceptors <-> Cysteine-Desulfurase-L-cysteine + Sulfurated-Sulfur-Acceptors | cytosol | - | Soil796|Soil796.peg.4184 | -
MNXR141024_c | ATP + L-Alanine + UDP-N-acetyl-alpha-D-muramate -> H+ + UDP-N-acetyl-alpha-D-muramoyl-L-alanine + ADP + Phosphate | cytosol | - | Soil796|Soil796.peg.2244 or Soil796|Soil796.peg.2245 or Soil796|Soil796.peg.2246 | -
MNXR105038_c | UDP-N-acetyl-alpha-D-muramoyl-L-alanine + ATP + D-Glutamate -> H+ + ADP + Phosphate + UDP-N-acetyl-alpha-D-muramoyl-L-alanyl-D-glutamate | cytosol | - | Soil796|Soil796.peg.4187 or Soil796|Soil796.peg.4188 | -
MNXR107722_c | ATP + Meso-2,6-Diaminoheptanedioate + UDP-N-acetyl-alpha-D-muramoyl-L-alanyl-D-glutamate -> H+ + UDP-N-acetylmuramoyl-L-alanyl-D-gamma-glutamyl-meso-2,6-diaminopimelate + ADP + Phosphate | cytosol | - | Soil796|Soil796.peg.1046 | -
MNXR109738_c | Pyruvate + Taurine <-> L-Alanine + sulfoacetaldehyde | cytosol | - | Soil796|Soil796.peg.3644 or Soil796|Soil796.peg.2095 or Soil796|Soil796.peg.2113 or Soil796|Soil796.peg.2391 or Soil796|Soil796.peg.4364 or Soil796|Soil796.peg.723 or Soil796|Soil796.peg.2159 or Soil796|Soil796.peg.2072 or Soil796|Soil796.peg.2600 or Soil796|Soil796.peg.1733 or Soil796|Soil796.peg.1927 | -
MNXR107118_c | 2-Oxoglutarate + Taurine <-> sulfoacetaldehyde + 2 L-Glutamate | cytosol | - | Soil796|Soil796.peg.4845 or Soil796|Soil796.peg.3138 | -
MNXR96230_c | L-Valine + 2-Oxoglutarate <-> 3-Methyl-2-oxobutanoate + L-Glutamate | cytosol | - | - | -
MNXR102173_c | CoA + 3-Methyl-2-oxobutanoate + NAD+ -> NADH + CO2 + Isobutyryl-CoA | cytosol | - | - | -
MNXR115069_c | Isobutyryl-CoA + BCAA-dehydrogenase-DH-lipoyl <-> BCAA-dehydrogenase-2MP-DH-lipoyl + CoA | cytosol | - | Soil796|Soil796.peg.3189 | -
MNXR114962_c | H+ + 3-Methyl-2-oxobutanoate + BCAA-dehydrogenase-lipoyl <-> BCAA-dehydrogenase-2MP-DH-lipoyl + CO2 | cytosol | - | Soil796|Soil796.peg.168 | -
MNXR105183_c | L-Valine + H2O + NAD+ <-> H+ + NADH + Ammonium + 3-Methyl-2-oxobutanoate | cytosol | - | Soil796|Soil796.peg.1514 | -
MNXR141870_c | H2O + 3-Methyl-2-oxobutanoate + 5 10 Methylenetetrahydrofolate <-> 2-Dehydropantoate + Tetrahydrofolate | cytosol | - | Soil796|Soil796.peg.2584 | -
MNXR141853_c | Homocysteine + 5-Methyltetrahydrofolate <-> L-Methionine + Tetrahydrofolate | cytosol | - | Soil796|Soil796.peg.1399 and Soil796|Soil796.peg.32 | -
MNXR101479_c | Hydrogen peroxide + L-Methionine -> H2O + L-Methionine Sulfoxide | cytosol | - | Soil796|Soil796.peg.4272 or Soil796|Soil796.peg.4440 or (Soil796|Soil796.peg.2672 and Soil796|Soil796.peg.4272) or (Soil796|Soil796.peg.2672 and Soil796|Soil796.peg.4440) | -
MNXR138590_c | Hydrogen peroxide + L-Methionine -> H2O + L-methionine-R-sulfoxide | cytosol | - | Soil796|Soil796.peg.2864 or Soil796|Soil796.peg.4272 or Soil796|Soil796.peg.4440 | -
MNXR138594_c | L-methionine-R-sulfoxide + Reduced thioredoxin -> Oxidized thioredoxin + H2O + L-Methionine | cytosol | - | Soil796|Soil796.peg.4303 (can also be spontaneous) | -
MNXR139268_c | 10-Formyltetrahydrofolate + N1-(5-Phospho-D-ribosyl)glycinamide <-> H+ + N2-Formyl-N1-(5-phospho-D-ribosyl)glycinamide + Tetrahydrofolate | cytosol | - | Soil796|Soil796.peg.4078 or Soil796|Soil796.peg.1978 or Soil796|Soil796.peg.1331 or Soil796|Soil796.peg.293 or Soil796|Soil796.peg.291 or Soil796|Soil796.peg.1979 or Soil796|Soil796.peg.1330 or Soil796|Soil796.peg.4079 or Soil796|Soil796.peg.2023 or Soil796|Soil796.peg.4133 or Soil796|Soil796.peg.1976 or Soil796|Soil796.peg.289 or Soil796|Soil796.peg.1328 or Soil796|Soil796.peg.4776 | -
MNXR108904_c | H2O + ATP + L-Glutamine + N2-Formyl-N1-(5-phospho-D-ribosyl)glycinamide -> H+ + 5 Phosphoribosylformylglycinamidine + ADP + L-Glutamate + Phosphate | cytosol | - | Soil796|Soil796.peg.3823 or Soil796|Soil796.peg.1436 or Soil796|Soil796.peg.1798 or Soil796|Soil796.peg.33 or Soil796|Soil796.peg.4265 or Soil796|Soil796.peg.2851 or Soil796|Soil796.peg.635 | -
MNXR108734_c | 5 Phosphoribosylformylglycinamidine + ATP <-> H+ + AIR + ADP + Phosphate | cytosol | - | Soil796|Soil796.peg.3321 or Soil796|Soil796.peg.2130 or Soil796|Soil796.peg.4481 | -
MNXR134814_c | ATP + AIR + Bicarbonate -> H+ + 5-amino-1-(5-phospho-D-ribosyl)imidazole-4-carboxylate + ADP + Phosphate | cytosol | - | Soil796|Soil796.peg.1798 or Soil796|Soil796.peg.1436 or Soil796|Soil796.peg.3823 or Soil796|Soil796.peg.4265 or Soil796|Soil796.peg.33 or Soil796|Soil796.peg.2851 or Soil796|Soil796.peg.635 | -
MNXR95646_c | CO2 + 5-amino-1-(5-phospho-D-ribosyl)imidazole <-> H+ + 5-amino-1-(5-phospho-D-ribosyl)imidazole-4-carboxylate | cytosol | - | Soil796|Soil796.peg.1071 | -
MNXR108987_c | ATP + L-Aspartate + 5-amino-1-(5-phospho-D-ribosyl)imidazole-4-carboxylate -> H+ + (S)-2-[5-Amino-1-(5-phospho-D-ribosyl)imidazole-4-carboxamido]succinate + ADP + Phosphate | cytosol | - | Soil796|Soil796.peg.4031 | -
MNXR108735_c | H+ + 5-amino-1-(5-phospho-D-ribosyl)imidazole-4-carboxylate -> CO2 + AIR | cytosol | - | Soil796|Soil796.peg.1798 or Soil796|Soil796.peg.1436 or Soil796|Soil796.peg.3823 or Soil796|Soil796.peg.33 or Soil796|Soil796.peg.4265 or Soil796|Soil796.peg.2851 or Soil796|Soil796.peg.635 | -
MNXR136143_c | H2O + AIR <-> H+ + Glycolaldehyde + 0.5 O2 + 4-Amino-5-hydroxymethyl-2-methylpyrimidine + Phosphate | cytosol | - | Soil796|Soil796.peg.4117 or Soil796|Soil796.peg.4108 or Soil796|Soil796.peg.4103 or Soil796|Soil796.peg.2022 or Soil796|Soil796.peg.1201 or Soil796|Soil796.peg.2169 or Soil796|Soil796.peg.4122 or Soil796|Soil796.peg.4140 or Soil796|Soil796.peg.4104 or Soil796|Soil796.peg.443 or Soil796|Soil796.peg.2215 or Soil796|Soil796.peg.3285 or Soil796|Soil796.peg.2165 or Soil796|Soil796.peg.4073 or Soil796|Soil796.peg.4015 or Soil796|Soil796.peg.3022 or Soil796|Soil796.peg.3362 or Soil796|Soil796.peg.4048 or Soil796|Soil796.peg.4838 or Soil796|Soil796.peg.5050 or Soil796|Soil796.peg.1141 or Soil796|Soil796.peg.4143 or Soil796|Soil796.peg.4017 or Soil796|Soil796.peg.161 or Soil796|Soil796.peg.2105 or Soil796|Soil796.peg.5122 or Soil796|Soil796.peg.2119 or Soil796|Soil796.peg.4722 or Soil796|Soil796.peg.2026 or Soil796|Soil796.peg.1940 or Soil796|Soil796.peg.167 or Soil796|Soil796.peg.4084 or Soil796|Soil796.peg.2066 or Soil796|Soil796.peg.1623 or Soil796|Soil796.peg.2182 or Soil796|Soil796.peg.2030 or Soil796|Soil796.peg.2112 or Soil796|Soil796.peg.4069 or Soil796|Soil796.peg.4872 | -
MNXR111053_c | ATP + AIR + Bicarbonate -> 2 H+ + N5-carboxyaminoimidazole ribonucleotide + ADP + Phosphate | cytosol | - | Soil796|Soil796.peg.2584 | -
MNXR95645_c | N5-carboxyaminoimidazole ribonucleotide <-> 5-amino-1-(5-phospho-D-ribosyl)imidazole-4-carboxylate | cytosol | - | Soil796|Soil796.peg.1560 | -
MNXR103158_c | ATP + L-Aspartate + 5-amino-1-(5-phospho-D-ribosyl)imidazole-4-carboxylate -> H+ + ADP + Phosphate + SAICAR | cytosol | - | Soil796|Soil796.peg.755 | -
MNXR95494_c | SAICAR <-> H+ + 5-Amino-1-(5-Phospho-D-ribosyl)imidazole-4-carboxamide + Fumarate | cytosol | - | Soil796|Soil796.peg.2757 | -
MNXR140008_c | Adenylosuccinate <-> AMP + Fumarate | cytosol | - | Soil796|Soil796.peg.182 or Soil796|Soil796.peg.3734 | -
MNXR99636_c | FADH2 + Fumarate -> H+ + Succinate + FAD | cytosol | - | Soil796|Soil796.peg.4796 | -
MNXR106517_c | Succinyl-CoA + (S)-malate <-> Malyl CoA + Succinate | cytosol | - | Soil796|Soil796.peg.1592 | -
MNXR106887_c | CoA + ATP + (S)-malate <-> Malyl CoA + ADP + Phosphate | cytosol | - | Soil796|Soil796.peg.3644 or Soil796|Soil796.peg.2095 or Soil796|Soil796.peg.2113 or Soil796|Soil796.peg.2391 or Soil796|Soil796.peg.4364 or Soil796|Soil796.peg.723 or Soil796|Soil796.peg.2159 or Soil796|Soil796.peg.2710 or Soil796|Soil796.peg.2072 or Soil796|Soil796.peg.2600 or Soil796|Soil796.peg.1733 or Soil796|Soil796.peg.1927 or Soil796|Soil796.peg.548 or Soil796|Soil796.peg.1736 | -
MNXR113939_c | Malyl CoA + H2O -> H+ + CoA + (S)-malate | cytosol | - | Soil796|Soil796.peg.405 or Soil796|Soil796.peg.765 | -
MNXR99705_c | (S)-malate <-> H2O + Fumarate | cytosol | - | Soil796|Soil796.peg.1970 or Soil796|Soil796.peg.4917 | -
MNXR96099_c | L-Aspartate <-> 2 Ammonium + Fumarate | cytosol | - | Soil796|Soil796.peg.2615 | -
MNXR113981_c | coenzyme M + coenzyme B + Fumarate <-> CoB-CoM heterodisulfide + Succinate | cytosol | - | Soil796|Soil796.peg.2440 | -
MNXR123892_c | Ubiquinone + Succinate -> Ubiquinol + Fumarate | cytosol | - | Soil796|Soil796.peg.3073 | -
MNXR99705_c_r | H2O + Fumarate -> (S)-malate | cytosol | - | Soil796|Soil796.peg.4170 | -
MNXR107552_c | Succinate + D-cystathionine <-> L-Cysteine + O-Succinyl-L-homoserine | cytosol | - | Soil796|Soil796.peg.3713 | -
MNXR117647_c | L-Cysteine + Unsulfurated-Sulfur-Acceptors -> Sulfurated-Sulfur-Acceptors + L-Alanine | cytosol | - | Soil796|Soil796.peg.3266 | -
MNXR96994_c | H2O + L-Cysteine -> 2 Ammonium + Pyruvate + hydrogen sulfide | cytosol | - | Soil796|Soil796.peg.2599 | -
MNXR96986_c | L-Serine + hydrogen sulfide <-> H2O + L-Cysteine | cytosol | - | Soil796|Soil796.peg.1948 or Soil796|Soil796.peg.263 or Soil796|Soil796.peg.264 or Soil796|Soil796.peg.266 | -
MNXR96990_c | 2-Oxoglutarate + L-Cysteine <-> 3-mercaptopyruvate + 2 L-Glutamate | cytosol | - | Soil796|Soil796.peg.2246 or Soil796|Soil796.peg.2247 | -
MNXR138585_c | 3-mercaptopyruvate + 2 Reduced thioredoxin -> 2 Oxidized thioredoxin + Pyruvate + hydrogen sulfide | cytosol | - | Soil796|Soil796.peg.316 | -
MNXR123105_c | H+ + Pyruvate + Pyruvate-dehydrogenase-lipoate -> CO2 + Pyruvate-dehydrogenase-acetylDHlipoyl | cytosol | - | Soil796|Soil796.peg.780 | -
MNXR123104_c | CoA + Pyruvate-dehydrogenase-acetylDHlipoyl -> Pyruvate-dehydrogenase-dihydrolipoate + Acetyl-CoA | cytosol | - | Soil796|Soil796.peg.1966 | -
MNXR123103_c | Pyruvate-dehydrogenase-dihydrolipoate + NAD+ -> H+ + NADH + Pyruvate-dehydrogenase-lipoate | cytosol | - | Soil796|Soil796.peg.1433 or Soil796|Soil796.peg.1988 | -
MNXR116976_c | Ubiquinone + H2O + Pyruvate -> CO2 + Ubiquinol + Acetate | cytosol | - | Soil796|Soil796.peg.574 | -
MNXR106431_c | H+ + Pyruvate + O2 + Phosphate -> CO2 + Hydrogen peroxide + Acetyl phosphate | cytosol | - | Soil796|Soil796.peg.2049 | -
MNXR101037_c | H+ + NADH + Pyruvate -> D-Lactate + NAD+ | cytosol | - | Soil796|Soil796.peg.2615 or Soil796|Soil796.peg.1923 | -
MNXR106335_c | CO2 + ALCTT <-> 2 Pyruvate | cytosol | - | Soil796|Soil796.peg.2584 | -
MNXR95844_c | 2 Ammonium + Chorismate <-> H2O + Pyruvate + 2 3 Hydroxyanthranilate | cytosol | - | Soil796|Soil796.peg.591 | -
MNXR107441_c | Pyruvate + 2 a nucleoside triphosphate <-> Phosphoenolpyruvate + 2 a nucleoside diphosphate | cytosol | - | Soil796|Soil796.peg.4815 | -
MNXR105032_c | UDP-N-acetyl-D-glucosamine + Phosphoenolpyruvate <-> UDP N acetylglucosamine enolpyruvate + Phosphate | cytosol | - | Soil796|Soil796.peg.1110 or Soil796|Soil796.peg.2657 or Soil796|Soil796.peg.7 or Soil796|Soil796.peg.1908 or Soil796|Soil796.peg.1982 or Soil796|Soil796.peg.5135 or Soil796|Soil796.peg.3556 or Soil796|Soil796.peg.5101 or Soil796|Soil796.peg.1777 or Soil796|Soil796.peg.1591 or Soil796|Soil796.peg.4988 or Soil796|Soil796.peg.2100 or Soil796|Soil796.peg.2555 or Soil796|Soil796.peg.3507 or Soil796|Soil796.peg.2106 or Soil796|Soil796.peg.3797 or Soil796|Soil796.peg.1441 or Soil796|Soil796.peg.3801 or Soil796|Soil796.peg.445 or Soil796|Soil796.peg.546 or Soil796|Soil796.peg.4055 or Soil796|Soil796.peg.2025 or Soil796|Soil796.peg.4719 or Soil796|Soil796.peg.3645 or Soil796|Soil796.peg.968 or Soil796|Soil796.peg.3379 or Soil796|Soil796.peg.5094 or Soil796|Soil796.peg.1593 or Soil796|Soil796.peg.2175 or Soil796|Soil796.peg.2074 or Soil796|Soil796.peg.2185 or Soil796|Soil796.peg.3356 or Soil796|Soil796.peg.1444 or Soil796|Soil796.peg.4908 or Soil796|Soil796.peg.1985 or Soil796|Soil796.peg.5125 or Soil796|Soil796.peg.5131 or Soil796|Soil796.peg.2301 or Soil796|Soil796.peg.3659 or Soil796|Soil796.peg.3024 | -
MNXR141983_c | NADP+ + UDP MurNAc <-> H+ + UDP N acetylglucosamine enolpyruvate + NADPH | cytosol | - | Soil796|Soil796.peg.4366 | -
MNXR141027_c | H+ + UDP N acetylglucosamine enolpyruvate + NADPH -> NADP+ + UDP-N-acetyl-alpha-D-muramate | cytosol | - | Soil796|Soil796.peg.5111 | -
MNXR108012_c | UDP-N-acetyl-alpha-D-muramate + NAD+ <-> H+ + NADH + UDP N acetylglucosamine enolpyruvate | cytosol | - | Soil796|Soil796.peg.987 | -
MNXR106653_c | ITP + Oxaloacetate <-> CO2 + IDP + Phosphoenolpyruvate | cytosol | - | Soil796|Soil796.peg.3189 | -
MNXR95453_c | AMP + ITP <-> IDP + ADP | cytosol | - | Soil796|Soil796.peg.1799 or Soil796|Soil796.peg.942 | -
MNXR101941_c | ATP + IDP -> ITP + ADP | cytosol | - | Soil796|Soil796.peg.433 | -
MNXR100892_c | H2O + ITP -> H+ + IDP + Phosphate | cytosol | - | Soil796|Soil796.peg.4962 | -
MNXR100885_c | Cytidine + ITP <-> H+ + CMP + IDP | cytosol | - | Soil796|Soil796.peg.3823 or Soil796|Soil796.peg.1798 or Soil796|Soil796.peg.1436 or Soil796|Soil796.peg.33 or Soil796|Soil796.peg.4265 or Soil796|Soil796.peg.2851 or Soil796|Soil796.peg.635 | -
MNXR108041_c | ITP + D Tagatose 6 phosphate <-> D Tagatose 1 6 biphosphate + IDP | cytosol | - | Soil796|Soil796.peg.136 or Soil796|Soil796.peg.135 | -
MNXR108039_c | CTP + D Tagatose 6 phosphate <-> D Tagatose 1 6 biphosphate + CDP | cytosol | - | Soil796|Soil796.peg.2311 | -
MNXR108040_c | UTP + D Tagatose 6 phosphate <-> D Tagatose 1 6 biphosphate + 2 UDP | cytosol | - | Soil796|Soil796.peg.4775 | -
MNXR101936_c | CDP + ATP -> CTP + ADP | cytosol | - | Soil796|Soil796.peg.1215 | -
MNXR97154_c | H+ + CTP + 1,2-didodecanoyl-sn-glycerol 3-phosphate -> Diphosphate + CDP-1,2-didodecanoylglycerol | cytosol | - | - | -
MNXR97155_c | H+ + 1,2-ditetradecanoyl-sn-glycerol 3-phosphate + CTP -> Diphosphate + CDP-1,2-ditetradecanoylglycerol | cytosol | - | - | -
MNXR97156_c | H+ + CTP + 1,2-ditetradec-7-enoyl-sn-glycerol 3-phosphate -> Diphosphate + CDP-1,2-ditetradec-7-enoylglycerol | cytosol | - | - | -
MNXR97157_c | H+ + 1,2-dihexadecanoyl-sn-glycerol 3-phosphate + CTP -> Diphosphate + CDP-1,2-dihexadecanoylglycerol | cytosol | - | none (spontaneous) | -
MNXR97159_c | H+ + CTP + 1,2-dihexadec-9-enoyl-sn-glycerol 3-phosphate -> Diphosphate + CDP-1,2-dihexadec-9-enoylglycerol | cytosol | - | Soil796|Soil796.peg.3643 or Soil796|Soil796.peg.3980 | -
MNXR97202_c | H+ + H2O + CTP -> UTP + Ammonium | cytosol | - | Soil796|Soil796.peg.1281 | -
MNXR96944_c | UTP + Ammonium + ATP -> 2 H+ + CTP + ADP + Phosphate | cytosol | - | Soil796|Soil796.peg.1836 or Soil796|Soil796.peg.3321 or Soil796|Soil796.peg.3323 or Soil796|Soil796.peg.4481 | -
MNXR102045_c | H2O + CTP -> H+ + CDP + Phosphate | cytosol | - | Soil796|Soil796.peg.2821 | -
MNXR102053_c | H2O + CTP -> H+ + Diphosphate + CMP | cytosol | - | Soil796|Soil796.peg.2821 | -
MNXR104076_c | CTP + Reduced thioredoxin -> Oxidized thioredoxin + H2O + DCTP | cytosol | - | Soil796|Soil796.peg.3983 | -
MNXR97201_c | H+ + H2O + DCTP -> Ammonium + DUTP | cytosol | - | Soil796|Soil796.peg.2572 | -
MNXR97822_c | H2O + DUTP -> H+ + Diphosphate + DUMP | cytosol | - | Soil796|Soil796.peg.2231 | -
MNXR102028_c | H2O + DUMP -> Deoxyuridine + Phosphate | cytosol | - | Soil796|Soil796.peg.4635 | -
MNXR97817_c | ATP + Deoxyuridine -> H+ + DUMP + ADP | cytosol | - | Soil796|Soil796.peg.1191 | -
MNXR104889_c | 5,10-Methylenetetrahydrofolate + DUMP -> DTMP + 7,8-Dihydrofolate | cytosol | - | Soil796|Soil796.peg.130 or Soil796|Soil796.peg.131 | -
MNXR102035_c | H2O + DTMP -> Thymidine + Phosphate | cytosol | - | Soil796|Soil796.peg.4635 | -
MNXR104885_c | ATP + Thymidine -> H+ + DTMP + ADP | cytosol | - | Soil796|Soil796.peg.816 | -
MNXR97804_c | DTMP + ATP -> DTDP + ADP | cytosol | - | Soil796|Soil796.peg.1546 | -
MNXR142368_c | NAD+ + TTP <-> H+ + DTDP + NADP+ | cytosol | - | Soil796|Soil796.peg.810 | -
MNXR141917_c | DTDP + ATP <-> ADP + TTP | cytosol | - | Soil796|Soil796.peg.2057 | -
MNXR141930_c | D-Glucose 1-phosphate + TTP <-> Diphosphate + DTDPglucose | cytosol | - | Soil796|Soil796.peg.1370 | -
MNXR101937_c | DTDP + ATP -> DTTP + ADP | cytosol | - | Soil796|Soil796.peg.703 | -
MNXR99846_c | H+ + DTTP + D-Glucose 1-phosphate -> Diphosphate + DTDPglucose | cytosol | - | - | -
MNXR97809_c | H2O + DTTP -> H+ + Diphosphate + DTMP | cytosol | - | Soil796|Soil796.peg.1948 | -
MNXR140045_c | H+ + DTTP + α-D-glucopyranose 1-phosphate -> Diphosphate + DTDPglucose | cytosol | - | Soil796|Soil796.peg.1765 | -
MNXR139012_c | NADP+ + Tetrahydrofolate <-> H+ + 7,8-Dihydrofolate + NADPH | cytosol | - | Soil796|Soil796.peg.661 and Soil796|Soil796.peg.661 | -
MNXR141921_c | DUMP + 5 10 Methylenetetrahydrofolate -> DTMP + 7,8-Dihydrofolate | cytosol | - | Soil796|Soil796.peg.2931 | -
MNXR141008_c | DUMP + METHYLENE-THF-GLU-N -> DTMP + trans-homoaconitate | cytosol | - | Soil796|Soil796.peg.4017 | -
MNXR139012_c | H+ + NADPH + trans-homoaconitate <-> NADP+ + Tetrahydrofolate | cytosol | - | Soil796|Soil796.peg.3458 or Soil796|Soil796.peg.4108 | -
MNXR139015_c | ATP + L-Glutamate + Tetrahydrofolate <-> H+ + ADP + Phosphate + THF L glutamate | cytosol | - | Soil796|Soil796.peg.3789 and Soil796|Soil796.peg.3791 | -
MNXR139015_c | ATP + 5,6,7,8-Tetrahydrofolate + 2 L-Glutamate <-> ADP + Phosphate + THF L glutamate | cytosol | - | Soil796|Soil796.peg.1892 or Soil796|Soil796.peg.2208 | -
MNXR140064_c | Glycine + NAD+ + Tetrahydrofolate <-> NADH + CO2 + 2 Ammonium + METHYLENE-THF-GLU-N | cytosol | - | Soil796|Soil796.peg.1584 or Soil796|Soil796.peg.1592 | -
MNXR139957_c | H2O + 3-Methyl-2-oxobutanoate + METHYLENE-THF-GLU-N <-> 2-Dehydropantoate + Tetrahydrofolate | cytosol | - | Soil796|Soil796.peg.40 | -
MNXR140063_c | N1-(5-Phospho-D-ribosyl)glycinamide + FORMYL-THF-GLU-N <-> H+ + N2-Formyl-N1-(5-phospho-D-ribosyl)glycinamide + Tetrahydrofolate | cytosol | - | Soil796|Soil796.peg.1970 or Soil796|Soil796.peg.4917 | -
MNXR139278_c | H2O + ATP + L-Glutamine + N2-Formyl-N1-(5-phospho-D-ribosyl)glycinamide -> H+ + 2-(formamido)-N1-(5-phospho-beta-D-ribosyl)acetamidine + ADP + 2 L-Glutamate + Phosphate | cytosol | - | Soil796|Soil796.peg.1041 | -
MNXR139261_c | ATP + 2-(formamido)-N1-(5-phospho-beta-D-ribosyl)acetamidine -> H+ + AIR + ADP + Phosphate | cytosol | - | Soil796|Soil796.peg.2160 | -
MNXR100107_c | L-Glutamine + β-D-fructofuranose 6-phosphate <-> D-Glucosamine 6-phosphate + L-Glutamate | cytosol | - | Soil796|Soil796.peg.2251 | -
MNXR102526_c | D-Glucosamine 1-phosphate <-> D-Glucosamine 6-phosphate | cytosol | - | Soil796|Soil796.peg.134 | -
MNXR120074_c | D-Glucosamine 6-phosphate + a phosphorylated phosphoglucosamine mutase -> glucosamine 1,6-diphosphate + a phosphoglucosamine mutase | cytosol | - | Soil796|Soil796.peg.2030 or Soil796|Soil796.peg.2169 or Soil796|Soil796.peg.2021 or Soil796|Soil796.peg.2026 or Soil796|Soil796.peg.1989 or Soil796|Soil796.peg.2143 or Soil796|Soil796.peg.2105 | -
MNXR123389_c | glucosamine 1,6-diphosphate + a phosphoglucosamine mutase -> D-Glucosamine 1-phosphate + a phosphorylated phosphoglucosamine mutase | cytosol | - | Soil796|Soil796.peg.1647 or Soil796|Soil796.peg.1777 or Soil796|Soil796.peg.2301 or Soil796|Soil796.peg.2025 or Soil796|Soil796.peg.1591 or Soil796|Soil796.peg.1593 or Soil796|Soil796.peg.1982 or Soil796|Soil796.peg.2100 or Soil796|Soil796.peg.1908 or Soil796|Soil796.peg.1985 | -
MNXR100364_c | 2-Oxoglutarate + Glycine <-> Glyoxylate + 2 L-Glutamate | cytosol | - | Soil796|Soil796.peg.1089 or Soil796|Soil796.peg.616 | -
MNXR104361_c | L-Serine + Glyoxylate <-> Glycine + Hydroxypyruvate | cytosol | - | Soil796|Soil796.peg.4306 or Soil796|Soil796.peg.2549 | -
MNXR100330_c | Glycine + 5,6,7,8-Tetrahydrofolate + NAD+ -> NADH + CO2 + Ammonium + 5,10-Methylenetetrahydrofolate | cytosol | - | Soil796|Soil796.peg.3156 or Soil796|Soil796.peg.3776 | -
MNXR101749_c | 5,10-Methylenetetrahydrofolate + NADP+ <-> 5,10-Methenyltetrahydrofolate + NADPH | cytosol | - | - | -
MNXR140119_c | NADP+ + METHYLENE-THF-GLU-N <-> 5,10-Methenyltetrahydrofolate + NADPH | cytosol | - | Soil796|Soil796.peg.4721 | -
MNXR140117_c | H2O + 5,10-Methenyltetrahydrofolate <-> H+ + FORMYL-THF-GLU-N | cytosol | - | Soil796|Soil796.peg.1411 | -
MNXR140056_c | H2O + FORMYL-THF-GLU-N -> H+ + Formate + Tetrahydrofolate | cytosol | - | Soil796|Soil796.peg.538 | -
MNXR140065_c | Tetrahydrofolate + AMINOMETHYLDIHYDROLIPOYL-GCVH <-> 2 Ammonium + DIHYDROLIPOYL-GCVH + METHYLENE-THF-GLU-N | cytosol | - | Soil796|Soil796.peg.2107 | -
MNXR122405_c | NAD+ + DIHYDROLIPOYL-GCVH <-> H+ + NADH + PROTEIN-LIPOYLLYSINE | cytosol | - | Soil796|Soil796.peg.3189 | -